m9-EX_T4hcinnm_e:2.02-EX_fer_e:1.4505Context_Model (extrevaro/e-merlin): Citric Acid Cycle
Organism: Pseudomonas putida KT2440
9 reactions and 17 genes.
The model file names no subsystems; reactions are grouped by the subsystem or pathway that their identifiers have in BiGG, VMH, KEGG or MetaCyc, so a group may be only a fragment of its pathway.

- Fumarate + H2O <=> L-Malate in the cytosol. Fumarase (EC 4.2.1.2), encoded by PP_0897 or PP_0944 or PP_1755.
- L-Malate + NAD+ <=> H+ + NADH + Oxaloacetate in the cytosol. Malate dehydrogenase (EC 1.1.1.299, 1.1.1.37), encoded by PP_0654.
- Acetyl-CoA + H2O + Oxaloacetate => Citrate + CoA + H+ in the cytosol. Citrate synthase (EC 2.3.3.1, 2.3.3.16, 2.3.3.3), encoded by PP_4194.
- Citrate <=> Cis-Aconitate + H2O in the cytosol. Aconitase (half-reaction A, Citrate hydro-lyase) (EC 4.2.1.3), encoded by PP_2112 or PP_2339.
- Cis-Aconitate + H2O <=> Isocitrate in the cytosol. Aconitase (half-reaction B, Isocitrate hydro-lyase) (EC 4.2.1.3), encoded by PP_2112 or PP_2339.
- Isocitrate + NADP+ <=> 2-Oxoglutarate + CO2 + NADPH in the cytosol. Isocitrate dehydrogenase (NADP) (EC 1.1.1.42), encoded by PP_4011 or PP_4012.
- 2-Oxoglutarate + CoA + NAD+ => CO2 + NADH + Succinyl-CoA in the cytosol. 2-Oxogluterate dehydrogenase (EC 1.2.1.52, 1.2.4.2, 1.8.1.4), encoded by PP_4187 and PP_4188 and PP_4189.
- ATP C10H12N5O13P3 + CoA + Succinate <=> ADP C10H12N5O10P2 + Phosphate + Succinyl-CoA in the cytosol. Succinyl-CoA synthetase (ADP-forming) (EC 6.2.1.5), encoded by PP_4185 and PP_4186.
- L-Malate + Ubiquinone-8 => Oxaloacetate + Ubiquinol-8 in the cytosol. Malate dehydrogenase (ubiquinone 8 as acceptor), encoded by PP_0751 or PP_1251 or PP_2925.

Genes: PP_2112, PP_2339, PP_4194, PP_0897, PP_0944, PP_1755, PP_4011, PP_4012, PP_0654, PP_0751, PP_1251, PP_2925, PP_4185, PP_4186, PP_4187, PP_4188, PP_4189